One subsystem of AGORA2 Salmonella enterica subsp enterica serovar Typhimurium str STm11, a genome-scale metabolic model of Salmonella enterica subsp enterica serovar Typhimurium str STm11, version 2.01: 4 reactions and 2 genes.

1. Coniferyl aldehyde:NADP oxidoreductase
   Coniferaldehyde + H2O + NADP+ <-> Ferulate + 2 H+ + NADPH  (cytosol)
   Genes: WP_000173208.1 or B579_RS31265

2. Coniferyl aldehyde:NAD oxidoreductase
   Coniferaldehyde + H2O + NAD+ <-> Ferulate + 2 H+ + NADH  (cytosol)
   Genes: WP_000173208.1 or B579_RS31265

3. sinapoyl aldehyde:NADP oxidoreductase
   H2O + NADP+ + Sinapaldehyde <-> 2 H+ + NADPH + Sinapate  (cytosol)
   Genes: WP_000173208.1 or B579_RS31265

4. sinapoyl aldehyde:NAD oxidoreductase
   H2O + NAD+ + Sinapaldehyde <-> 2 H+ + NADH + Sinapate  (cytosol)
   Genes: WP_000173208.1 or B579_RS31265

Genes: WP_000173208.1, B579_RS31265

Subsystem: Phenylpropanoid biosynthesis